Nucleotide salvage pathway in Peptostreptococcus anaerobius DSM 2949
Subsystem of AGORA2 Peptostreptococcus anaerobius DSM 2949, a genome-scale metabolic model of Peptostreptococcus anaerobius DSM 2949, version 2.01. It holds 4 reactions and 5 genes.
Reactions are grouped by the subsystem they have in other AGORA2 strains.

1. Adenine Phosphoribosyltransferase, EC 2.4.2.7, 2.4.2.8
   Adenine + 5-Phospho-alpha-D-ribose 1-diphosphate → AMP + Diphosphate  (cytoplasm)
   Genes: g.29656.CDS.1040

2. Guanine Phosphoribosyltransferase, EC 2.4.2.22, 2.4.2.7, 2.4.2.8
   Guanine + 5-Phospho-alpha-D-ribose 1-diphosphate → GMP + Diphosphate  (cytoplasm)
   Genes: g.29656.CDS.1166 or g.29656.CDS.1208

3. Hypoxanthine Phosphoribosyltransferase (Hypoxanthine), EC 2.4.2.8
   Hypoxanthine + 5-Phospho-alpha-D-ribose 1-diphosphate → IMP + Diphosphate  (cytoplasm)
   Genes: g.29656.CDS.1166 or g.29656.CDS.1208

4. uracil phosphoribosyltransferase, EC 2.4.2.9
   5-Phospho-alpha-D-ribose 1-diphosphate + uracil → Diphosphate + UMP  (cytoplasm)
   Genes: g.29656.CDS.1668 and (g.29656.CDS.1668 or g.29656.CDS.665)

Genes: g.29656.CDS.1040, g.29656.CDS.1166, g.29656.CDS.1208, g.29656.CDS.1668, g.29656.CDS.665